Propanoate metabolism in Treponema pallidum subsp. pertenue (strain CDC2)
Subsystem of Path2Models BMID000000141171, a genome-scale metabolic model of Treponema pallidum subsp. pertenue (strain CDC2). It holds 2 reactions and 2 genes.
The model assigns no subsystems; reactions are grouped by the KEGG pathway of their KEGG reaction, so a group may be only a fragment of its pathway. Arrows are two-way because the pipeline did not curate directions.

- ATP + propionate <-> propanoyl phosphate + ADP in the intracellular. ATP:propanoate phosphotransferase (EC 2.7.2.1, 2.7.2.15), encoded by TPECDC2_0476.
- CoA + propanoyl phosphate <-> propionyl-CoA(4-) + phosphate in the intracellular. propanoyl-CoA:phosphate propanoyltransferase (EC 2.3.1.8, 2.3.1.n10), encoded by TPECDC2_0094.